Fatty Acid Metabolism in an organism or community that the file does not name
Subsystem of SRR9206341.asm1 (Gibbons-Lab/2021_microbiome_course_data), a genome-scale metabolic model of an organism or community that the file does not name. It holds 16 reactions and 6 genes.
The model file names no subsystems; reactions are grouped by the subsystem or pathway that their identifiers have in BiGG, VMH, KEGG or MetaCyc, so a group may be only a fragment of its pathway.

1. Fatty acid  CoA ligase  tetradecenoate (FACOAL141), EC 6.2.1.3
   ATP + Coenzyme A + Tetradecenoate (n-C14:1) -> AMP + Diphosphate + Tetradecenoyl-CoA (n-C14:1CoA)  (cytosol)
   Genes: k141_33_73 or k141_51_121 or k141_60_28
   MetaNetX MNXR99148

2. Fatty acid  CoA ligase  hexanoate (FACOAL60i)
   ATP + Coenzyme A + Hexanoate (n-C6:0) -> AMP + Hexanoyl-CoA (n-C6:0CoA) + Diphosphate  (cytosol)
   Genes: k141_33_73

3. Malonyl-CoA Decarboxylase cytoplasmic (MCD), EC 4.1.1.9
   H+ + Malonyl CoA -> Acetyl-CoA + CO2  (cytosol)
   Genes: k141_30_3
   Rhea 18781, 18782; KEGG R00233; MetaNetX MNXR101412

4. Fatty acid synthase  n C80   lumped reaction (FAS80_L), EC 2.3.1.85
   Acetyl-CoA + 8 H+ + 3 Malonyl CoA + 6 Nicotinamide adenine dinucleotide phosphate - reduced -> 3 CO2 + 4 Coenzyme A + 2 H2O + 6 Nicotinamide adenine dinucleotide phosphate + Octanoate (n-C8:0)  (cytosol)
   Genes: k141_45_57
   MetaNetX MNXR99416

5. Fatty acid synthase  n C100 (FAS100), EC 2.3.1.85
   3 H+ + Malonyl CoA + 2 Nicotinamide adenine dinucleotide phosphate - reduced + Octanoate (n-C8:0) -> CO2 + Coenzyme A + Decanoate (n-C10:0) + H2O + 2 Nicotinamide adenine dinucleotide phosphate  (cytosol)
   Genes: k141_45_57
   MetaNetX MNXR99382

6. Fatty acid synthase  n C120 (FAS120), EC 2.3.1.85
   Decanoate (n-C10:0) + 3 H+ + Malonyl CoA + 2 Nicotinamide adenine dinucleotide phosphate - reduced -> CO2 + Coenzyme A + Dodecanoate (n-C12:0) + H2O + 2 Nicotinamide adenine dinucleotide phosphate  (cytosol)
   Genes: k141_45_57
   MetaNetX MNXR99386

7. Fatty acid synthase  n C140 (FAS140), EC 2.3.1.85
   Dodecanoate (n-C12:0) + 3 H+ + Malonyl CoA + 2 Nicotinamide adenine dinucleotide phosphate - reduced -> CO2 + Coenzyme A + H2O + 2 Nicotinamide adenine dinucleotide phosphate + Tetradecanoate (n-C14:0)  (cytosol)
   Genes: k141_45_57 or k141_50_69
   MetaNetX MNXR99390

8. Fatty acid synthase  n C160 (FAS160), EC 2.3.1.85
   3 H+ + Malonyl CoA + 2 Nicotinamide adenine dinucleotide phosphate - reduced + Tetradecanoate (n-C14:0) -> CO2 + Coenzyme A + H2O + Hexadecanoate (n-C16:0) + 2 Nicotinamide adenine dinucleotide phosphate  (cytosol)
   Genes: k141_45_57
   MetaNetX MNXR99396

9. Fatty acid synthase  n C180 (FAS180), EC 2.3.1.85
   3 H+ + Hexadecanoate (n-C16:0) + Malonyl CoA + 2 Nicotinamide adenine dinucleotide phosphate - reduced -> CO2 + Coenzyme A + H2O + 2 Nicotinamide adenine dinucleotide phosphate + Octadecanoate (n-C18:0)  (cytosol)
   Genes: k141_45_57
   MetaNetX MNXR99402

10. Fatty acid oxidation (octadecanoate) (FAO3)
   ATP + 9 Coenzyme A + 8 Flavin adenine dinucleotide oxidized + 8 H2O + 8 Nicotinamide adenine dinucleotide + Octadecanoate (n-C18:0) -> 9 Acetyl-CoA + AMP + 8 Flavin adenine dinucleotide reduced + 8 H+ + 8 Nicotinamide adenine dinucleotide - reduced + Diphosphate  (cytosol)
   MetaNetX MNXR99259

11. Fatty acid synthase  n C181 (FAS181)
   4 H+ + Hexadecanoate (n-C16:0) + Malonyl CoA + 3 Nicotinamide adenine dinucleotide phosphate - reduced + O2 -> CO2 + Coenzyme A + 3 H2O + 3 Nicotinamide adenine dinucleotide phosphate + Octadecenoate (n-C18:1)  (cytosol)
   Genes: k141_45_57
   MetaNetX MNXR99406

12. Fatty acid synthase  n C161 (FAS161)
   4 H+ + Malonyl CoA + 3 Nicotinamide adenine dinucleotide phosphate - reduced + O2 + Tetradecanoate (n-C14:0) -> CO2 + Coenzyme A + 3 H2O + Hexadecenoate (n-C16:1) + 3 Nicotinamide adenine dinucleotide phosphate  (cytosol)
   Genes: k141_45_57
   MetaNetX MNXR99400

13. FAO11
   ATP + 8 Coenzyme A + 6 Flavin adenine dinucleotide oxidized + 7 H2O + Hexadecenoate (n-C16:1) + 7 Nicotinamide adenine dinucleotide -> 8 Acetyl-CoA + AMP + 6 Flavin adenine dinucleotide reduced + 7 H+ + 7 Nicotinamide adenine dinucleotide - reduced + Diphosphate  (cytosol)
   MetaNetX MNXR99247

14. Long-Chain-Fatty-Acid Coenzyme A Ligase (HMR_0188)
   ATP + Coenzyme A + Dodecanoate (n-C12:0) -> AMP + Dodecanoyl-CoA (n-C12:0CoA) + Diphosphate  (cytosol)
   Genes: k141_33_73 or k141_51_121 or k141_60_28

15. Fatty acid CoA thioesterase  pentanoate (FACOAE50)
   H2O + Pentanoyl-CoA -> Coenzyme A + H+ + Pentanoate  (cytosol)

16. Fatty acid  CoA ligase  pentanoate (FACOAL50i)
   ATP + Coenzyme A + Pentanoate -> AMP + Diphosphate + Pentanoyl-CoA  (cytosol)
   Genes: k141_33_73

Genes: k141_33_73, k141_51_121, k141_60_28, k141_45_57, k141_50_69, k141_30_3